A KEGG organism pathway
Organism: Metallosphaera sedula Ron 12/II (Prokaryotes > Archaea > Thermoproteota > Metallosphaera)
The steps and any description are KEGG's general ones. This genome's genes are matched to them by orthology.

Reactions:
  Acetoacetyl-[acp] => (3R)-3-Hydroxybutanoyl-[acyl-carrier protein]. (3R)-3-Hydroxybutanoyl-[acyl-carrier protein] + NADP+ <=> Acetoacetyl-[acp] + NADPH + H+ (R04533, EC 1.1.1.100). Catalysed by 3-oxoacyl-[acyl-carrier protein] reductase: DFR88_00390, DFR88_01475, DFR88_04885, DFR88_07800, DFR88_09430.
  3-Oxohexanoyl-[acp] => (3R)-3-Hydroxyhexanoyl-[acyl-carrier protein]. (3R)-3-Hydroxyhexanoyl-[acyl-carrier protein] + NADP+ <=> 3-Oxohexanoyl-[acp] + NADPH + H+ (R04953, EC 1.1.1.100). Catalysed by 3-oxoacyl-[acyl-carrier protein] reductase: DFR88_00390, DFR88_01475, DFR88_04885, DFR88_07800, DFR88_09430.
  3-Oxooctanoyl-[acp] => (3R)-3-Hydroxyoctanoyl-[acyl-carrier protein]. (3R)-3-Hydroxyoctanoyl-[acyl-carrier protein] + NADP+ <=> 3-Oxooctanoyl-[acp] + NADPH + H+ (R04536, EC 1.1.1.100). Catalysed by 3-oxoacyl-[acyl-carrier protein] reductase: DFR88_00390, DFR88_01475, DFR88_04885, DFR88_07800, DFR88_09430.
  3-Oxodecanoyl-[acp] => (3R)-3-Hydroxydecanoyl-[acyl-carrier protein]. (3R)-3-Hydroxydecanoyl-[acyl-carrier protein] + NADP+ <=> 3-Oxodecanoyl-[acp] + NADPH (R04534, EC 1.1.1.100). Catalysed by 3-oxoacyl-[acyl-carrier protein] reductase: DFR88_00390, DFR88_01475, DFR88_04885, DFR88_07800, DFR88_09430.
  3-Oxododecanoyl-[acp] => (3R)-3-Hydroxydodecanoyl-[acyl-carrier protein]. (3R)-3-Hydroxydodecanoyl-[acyl-carrier protein] + NADP+ <=> 3-Oxododecanoyl-[acp] + NADPH + H+ (R04964, EC 1.1.1.100). Catalysed by 3-oxoacyl-[acyl-carrier protein] reductase: DFR88_00390, DFR88_01475, DFR88_04885, DFR88_07800, DFR88_09430.
  3-Oxotetradecanoyl-[acp] => (3R)-3-Hydroxytetradecanoyl-[acyl-carrier protein]. (3R)-3-Hydroxytetradecanoyl-[acyl-carrier protein] + NADP+ <=> 3-Oxotetradecanoyl-[acp] + NADPH + H+ (R04566, EC 1.1.1.100). Catalysed by 3-oxoacyl-[acyl-carrier protein] reductase: DFR88_00390, DFR88_01475, DFR88_04885, DFR88_07800, DFR88_09430.
  3-Oxohexadecanoyl-[acp] => (3R)-3-Hydroxypalmitoyl-[acyl-carrier protein]. (3R)-3-Hydroxypalmitoyl-[acyl-carrier protein] + NADP+ <=> 3-Oxohexadecanoyl-[acp] + NADPH + H+ (R04543, EC 1.1.1.100). Catalysed by 3-oxoacyl-[acyl-carrier protein] reductase: DFR88_00390, DFR88_01475, DFR88_04885, DFR88_07800, DFR88_09430.
  Palmitoyl-CoA => trans-Hexadec-2-enoyl-CoA. Palmitoyl-CoA + FAD <=> trans-Hexadec-2-enoyl-CoA + FADH2 (R01279, EC 1.3.8.7). Catalysed by acyl-CoA dehydrogenase: DFR88_00415, DFR88_05245.
  trans-Hexadec-2-enoyl-CoA <=> (S)-3-Hydroxyhexadecanoyl-CoA. (S)-3-Hydroxyhexadecanoyl-CoA <=> trans-Hexadec-2-enoyl-CoA + H2O (R04738, EC 4.2.1.17). Catalysed by enoyl-CoA hydratase: DFR88_04685.
  Tetradecanoyl-CoA => trans-Tetradec-2-enoyl-CoA. Tetradecanoyl-CoA + FAD <=> trans-Tetradec-2-enoyl-CoA + FADH2 (R03990, EC 1.3.8.7). Catalysed by acyl-CoA dehydrogenase: DFR88_00415, DFR88_05245.
  trans-Tetradec-2-enoyl-CoA <=> (S)-3-Hydroxytetradecanoyl-CoA. (S)-3-Hydroxytetradecanoyl-CoA <=> trans-Tetradec-2-enoyl-CoA + H2O (R04740, EC 4.2.1.17). Catalysed by enoyl-CoA hydratase: DFR88_04685.
  Lauroyl-CoA => 2-trans-Dodecenoyl-CoA. Lauroyl-CoA + FAD <=> 2-trans-Dodecenoyl-CoA + FADH2 (R03857, EC 1.3.8.7). Catalysed by acyl-CoA dehydrogenase: DFR88_00415, DFR88_05245.
  2-trans-Dodecenoyl-CoA <=> (S)-3-Hydroxydodecanoyl-CoA. (S)-3-Hydroxydodecanoyl-CoA <=> 2-trans-Dodecenoyl-CoA + H2O (R04170, EC 4.2.1.17). Catalysed by enoyl-CoA hydratase: DFR88_04685.
  Decanoyl-CoA => trans-Dec-2-enoyl-CoA. Decanoyl-CoA + FAD <=> trans-Dec-2-enoyl-CoA + FADH2 (R04754, EC 1.3.8.7). Catalysed by acyl-CoA dehydrogenase: DFR88_00415, DFR88_05245.
  trans-Dec-2-enoyl-CoA <=> (S)-Hydroxydecanoyl-CoA. (S)-Hydroxydecanoyl-CoA <=> trans-Dec-2-enoyl-CoA + H2O (R04744, EC 4.2.1.17). Catalysed by enoyl-CoA hydratase: DFR88_04685.
  Octanoyl-CoA => trans-Oct-2-enoyl-CoA. Octanoyl-CoA + FAD <=> trans-Oct-2-enoyl-CoA + FADH2 (R03777, EC 1.3.8.7). Catalysed by acyl-CoA dehydrogenase: DFR88_00415, DFR88_05245.
  trans-Oct-2-enoyl-CoA <=> (S)-3-Hydroxyoctanoyl-CoA. (S)-3-Hydroxyoctanoyl-CoA <=> trans-Oct-2-enoyl-CoA + H2O (R04746, EC 4.2.1.17). Catalysed by enoyl-CoA hydratase: DFR88_04685.
  Hexanoyl-CoA => trans-Hex-2-enoyl-CoA. Hexanoyl-CoA + FAD <=> trans-Hex-2-enoyl-CoA + FADH2 (R04751, EC 1.3.8.7). Catalysed by acyl-CoA dehydrogenase: DFR88_00415, DFR88_05245.
  trans-Hex-2-enoyl-CoA <=> (S)-Hydroxyhexanoyl-CoA. (S)-Hydroxyhexanoyl-CoA <=> trans-Hex-2-enoyl-CoA + H2O (R04749, EC 4.2.1.17). Catalysed by enoyl-CoA hydratase: DFR88_04685.
  3-Oxohexanoyl-CoA <=> Butanoyl-CoA + Acetyl-CoA. Acetyl-CoA + Butanoyl-CoA <=> CoA + 3-Oxohexanoyl-CoA (R01177, EC 2.3.1.9). Catalysed by acetyl-CoA C-acetyltransferase: DFR88_03300, DFR88_04605, DFR88_04675, DFR88_05260, DFR88_05265, DFR88_10035, DFR88_11880.
  Butanoyl-CoA <=> Crotonoyl-CoA. Butanoyl-CoA + FAD <=> FADH2 + Crotonoyl-CoA (R01175, EC 1.3.8.7). Catalysed by acyl-CoA dehydrogenase: DFR88_00415, DFR88_05245.
  Crotonoyl-CoA <=> (S)-3-Hydroxybutanoyl-CoA. (S)-3-Hydroxybutanoyl-CoA <=> Crotonoyl-CoA + H2O (R03026, EC 4.2.1.17). Catalysed by enoyl-CoA hydratase: DFR88_04685.
  Acetoacetyl-CoA <=> Acetyl-CoA. 2 Acetyl-CoA <=> CoA + Acetoacetyl-CoA (R00238, EC 2.3.1.9). Catalysed by acetyl-CoA C-acetyltransferase: DFR88_03300, DFR88_04605, DFR88_04675, DFR88_05260, DFR88_05265, DFR88_10035, DFR88_11880.
  Hexadecanoic acid => Palmitoyl-CoA. ATP + Hexadecanoic acid + CoA <=> AMP + Palmitoyl-CoA + Diphosphate (R01280, EC 6.2.1.3). Catalysed by long-chain-fatty-acid---CoA ligase: DFR88_01435, DFR88_10200.
  3-Oxostearoyl-[acp] => (3R)-3-Hydroxyoctadecanoyl-[acyl-carrier protein]. 3-Oxostearoyl-[acp] + NADPH + H+ <=> (3R)-3-Hydroxyoctadecanoyl-[acyl-carrier protein] + NADP+ (R07763, EC 1.1.1.100). Catalysed by 3-oxoacyl-[acyl-carrier protein] reductase: DFR88_00390, DFR88_01475, DFR88_04885, DFR88_07800, DFR88_09430.

Name of this pathway: Fatty acid metabolism - Metallosphaera sedula Ron 12/II
KEGG pathway mpru01212
Class: Pathway map

Modules complete in this genome:
  beta-Oxidation, acyl-CoA synthesis (M00086)
